A KEGG organism pathway
Organism: Pseudomonas sp. NC02 (Prokaryotes > Bacteria > other Gammaproteobacteria > Pseudomonas)
Derived from the reference map by orthology, which does not show that the pathway is active here.
Only part of this genome's gene assignments is listed here.

[Reactions]
  L-Aspartate => 4-Phospho-L-aspartate. ATP + L-Aspartate <=> ADP + 4-Phospho-L-aspartate (R00480, EC 2.7.2.4). Catalysed by aspartate kinase: C0058_24495.
  Sulfate => Adenylyl sulfate. ATP + Sulfate <=> Diphosphate + Adenylyl sulfate (R00529, EC 2.7.7.4). Catalysed by bifunctional enzyme CysN/CysC: C0058_04780; sulfate adenylyltransferase subunit 2: C0058_04775.
  Pyruvate + L-Aspartate 4-semialdehyde => (2S,4S)-4-Hydroxy-2,3,4,5-tetrahydrodipicolinate. L-Aspartate 4-semialdehyde + Pyruvate <=> (2S,4S)-4-Hydroxy-2,3,4,5-tetrahydrodipicolinate + H2O (R10147, EC 4.3.3.7). Catalysed by 4-hydroxy-tetrahydrodipicolinate synthase: C0058_06995, C0058_07345, dapA (C0058_17665).
  (2S,4S)-4-Hydroxy-2,3,4,5-tetrahydrodipicolinate => 2,3,4,5-Tetrahydrodipicolinate. 2,3,4,5-Tetrahydrodipicolinate + NAD+ + H2O <=> (2S,4S)-4-Hydroxy-2,3,4,5-tetrahydrodipicolinate + NADH + H+ (R04198, EC 1.17.1.8). Catalysed by 4-hydroxy-tetrahydrodipicolinate reductase: C0058_03970.
  (2S,4S)-4-Hydroxy-2,3,4,5-tetrahydrodipicolinate => 2,3,4,5-Tetrahydrodipicolinate. 2,3,4,5-Tetrahydrodipicolinate + NADP+ + H2O <=> (2S,4S)-4-Hydroxy-2,3,4,5-tetrahydrodipicolinate + NADPH + H+ (R04199, EC 1.17.1.8). Catalysed by 4-hydroxy-tetrahydrodipicolinate reductase: C0058_03970.

[Other genes on the map]
  asd (C0058_10630): (GenBank) aspartate-semialdehyde dehydrogenase [K00133; EC 1.2.1.11]

This pathway is Monobactam biosynthesis - Pseudomonas sp. NC02.
KEGG pathway psnc00261
Class: Metabolism > Biosynthesis of other secondary metabolites
